Cardiolipin Biosynthesis CL(14:0/17:0/20:0/20:0) (SMP0200369)

Organism: Homo sapiens
Category: Metabolic

Description:
Cardiolipin (CL) is an important component of the inner mitochondrial membrane where it constitutes about 20% of the total lipid composition. It is essential for the optimal function of numerous enzymes that are involved in mitochondrial energy metabolism (Wikipedia). Cardiolipin biosynthesis occurs mainly in the mitochondria, but there also exists an alternative synthesis route for CDP-diacylglycerol that takes place in the endoplasmic reticulum. This second route may supplement this pathway. All membrane-localized enzymes are coloured dark green in the image. First, dihydroxyacetone phosphate (or glycerone phosphate) from glycolysis is used by the cytosolic enzyme glycerol-3-phosphate dehydrogenase [NAD(+)] to synthesize sn-glycerol 3-phosphate. Second, the mitochondrial outer membrane enzyme glycerol-3-phosphate acyltransferase esterifies an acyl-group to the sn-1 position of sn-glycerol 3-phosphate to form 1-acyl-sn-glycerol 3-phosphate (lysophosphatidic acid or LPA). Third, the enzyme 1-acyl-sn-glycerol-3-phosphate acyltransferase converts LPA into phosphatidic acid (PA or 1,2-diacyl-sn-glycerol 3-phosphate) by esterifying an acyl-group to the sn-2 position of the glycerol backbone. PA is then transferred to the inner mitochondrial membrane to continue cardiolipin synthesis. Fourth, magnesium-dependent phosphatidate cytidylyltransferase catalyzes the conversion of PA into CDP-diacylglycerol. Fifth, CDP-diacylglycerol--glycerol-3-phosphate 3-phosphatidyltransferase synthesizes phosphatidylglycerophosphate (PGP). Sixth, phosphatidylglycerophosphatase and protein-tyrosine phosphatase dephosphorylates PGP to form phosphatidylglycerol (PG). Last, cardiolipin synthase catalyzes the synthesis of cardiolipin by transferring a phosphatidyl group from a second CDP-diacylglycerol to PG. It requires a divalent metal cation cofactor.

Reactions among these elements:
1. Dihydroxyacetone phosphate + NADH => Glycerol 3-phosphate + NAD; enzyme: Glycerol-3-phosphate dehydrogenase [NAD(+)], cytoplasmic (GPD1)
2. Tetradecanoyl-CoA  + Glycerol 3-phosphate => Coenzyme A + LysoPA(14:0/0:0); enzyme: Glycerol-3-phosphate acyltransferase (GPAM), glycerol-3-phosphate acyltransferase

Proteins:
Glycerol-3-phosphate dehydrogenase [NAD(+)], cytoplasmic (GPD1, P21695); 1-Acyl-sn-glycerol-3-phosphate acyltransferase epsilon (AGPAT5, Q9NUQ2); Phosphatidate cytidylyltransferase 2 (CDS2, O95674); CDP-diacylglycerol--glycerol-3-phosphate 3-phosphatidyltransferase, mitochondrial (PGS1, Q32NB8); Phosphatidylglycerophosphatase and protein-tyrosine phosphatase 1 (PTPMT1, Q8WUK0); Cardiolipin synthase (CRLS1, Q9UJA2); Glycerol-3-phosphate acyltransferase

Genes in the diagram:
GPAM

Metabolites:
CDP-DG(20:0/20:0); Coenzyme A; Cytidine monophosphate; Cytidine triphosphate; Dihydroxyacetone phosphate; Glycerol 3-phosphate; Heptadecanoyl-CoA; Hydrogen Ion; LysoPA(14:0/0:0); NAD; NADH; PG(16:0/16:0); PGP(14:0/17:0); Phosphate; Pyrophosphate; Tetradecanoyl-CoA ; Water

References:
PMID 16678169, PMID 21173190, PMID 22409430, PMID 18238778, PMID 16460752, PMID 24549054, PMID 7772607, PMID 14702039, PMID 17974005